Amino acid metabolism: Lysine biosynthesis in Thermosynechococcus vestitus BP-1
Subsystem of No description (dengxiao01/model_contorl), a genome-scale metabolic model of Thermosynechococcus vestitus BP-1. It holds 3 reactions and 3 genes.
The model file names no subsystems; reactions are grouped by the subsystem or pathway that their identifiers have in BiGG, VMH, KEGG or MetaCyc, so a group may be only a fragment of its pathway.

1. mnxr113514, EC 4.3.3.7
   (2S,4S)-4-hydroxy-2,3,4,5-tetrahydrodipicolinate + H(+) + H2O <-> pyruvate + L-aspartate 4-semialdehyde  (generic compartment 1)
   Genes: dapA;tlr1219
   Rhea 34171, 34172; KEGG R10147; MetaNetX MNXR113514

2. mnxr148597, EC 1.17.1.8
   (2S,4S)-4-hydroxy-2,3,4,5-tetrahydrodipicolinate + H(+) + NADPH <-> (S)-2,3,4,5-tetrahydrodipicolinate + NADP(+) + H2O  (generic compartment 1)
   Genes: dapB;tll1987
   Rhea 35331, 35332; KEGG R04199; MetaNetX MNXR148597

3. mnxr97144, EC 2.6.1.83
   H(+) + (S)-2,3,4,5-tetrahydrodipicolinate + L-glutamate + H2O <-> 2-oxoglutarate + (2S,6S)-2,6-diaminoheptanedioate  (generic compartment 1)
   Genes: dapL;tll2102
   Rhea 23988, 23989; KEGG R07613; MetaNetX MNXR97144

Genes: dapA;tlr1219, dapB;tll1987, dapL;tll2102